Model Exported from COBRA Toolbox (emilpaulitz/PCM): Water-water cycle (part 6 of 43)
Organism: an organism or community that the file does not name
1219 reactions and 68 genes.

221. Mehler reaction, oxygen reduction from PSI (O2redPSI_h_EXP_199), EC 1.97.1.12
   O2, oxygen + Reduced ferredoxin + 0.0101866 prot_G00054 + 0.0133628 prot_G00063 + 0.0144818 prot_G00197 + 0.00779213 prot_G00226 + 0.00905254 prot_G00259 + 0.00908125 prot_G00364 + 0.0110078 prot_G00452 + 0.00885587 prot_G01035 + 0.0137037 prot_G01172 + 0.0110085 prot_G01453 + 0.0500043 prot_G01560 + 0.0425739 prot_G01584 + 0.00296727 prot_P56768 + 0.00359532 prot_P56769 + 0.00648722 prot_P62090 => Oxidized ferredoxin + Superoxide  (chloroplast)
   Genes: ATIshikawa_CG10460 and ATIshikawa_CG10470 and ATIshikawa_1G12090 and ATIshikawa_1G17260 and ATIshikawa_1G37180 and ATIshikawa_1G38110 and ATIshikawa_1G47890 and ATIshikawa_1G51060 and ATIshikawa_2G45920 and ATIshikawa_4G20040 and ATIshikawa_4G36410 and ATIshikawa_5G62350 and AtCg00510 and AtCg00630 and AtCg01060

222. photosystem I (PSI_h_EXP_199), EC 1.97.1.12
   Oxidized ferredoxin + Photon + Reduced plastocyanin + 0.0101866 prot_G00054 + 0.0133628 prot_G00063 + 0.0144818 prot_G00197 + 0.00779213 prot_G00226 + 0.00905254 prot_G00259 + 0.00908125 prot_G00364 + 0.0110078 prot_G00452 + 0.00885587 prot_G01035 + 0.0137037 prot_G01172 + 0.0110085 prot_G01453 + 0.0500043 prot_G01560 + 0.0425739 prot_G01584 + 0.00296727 prot_P56768 + 0.00359532 prot_P56769 + 0.00648722 prot_P62090 => Reduced ferredoxin + Oxidized plastocyanin  (chloroplast)
   Genes: ATIshikawa_CG10460 and ATIshikawa_CG10470 and ATIshikawa_1G12090 and ATIshikawa_1G17260 and ATIshikawa_1G37180 and ATIshikawa_1G38110 and ATIshikawa_1G47890 and ATIshikawa_1G51060 and ATIshikawa_2G45920 and ATIshikawa_4G20040 and ATIshikawa_4G36410 and ATIshikawa_5G62350 and AtCg00510 and AtCg00630 and AtCg01060

223. Mehler reaction, oxygen reduction from PSI (O2redPSI_h_EXP_2), EC 1.97.1.12
   O2, oxygen + Reduced ferredoxin + 0.0101866 prot_G00054 + 0.0144818 prot_G00197 + 0.00779213 prot_G00226 + 0.00905254 prot_G00259 + 0.0110078 prot_G00452 + 0.00904034 prot_G00745 + 0.00885587 prot_G01035 + 0.01352 prot_G01166 + 0.0137037 prot_G01172 + 0.0110085 prot_G01453 + 0.0496691 prot_G01590 + 0.0374993 prot_G01682 + 0.00296727 prot_P56768 + 0.00359532 prot_P56769 + 0.00648722 prot_P62090 => Oxidized ferredoxin + Superoxide  (chloroplast)
   Genes: ATIshikawa_CG10660 and ATIshikawa_CG11060 and ATIshikawa_1G17260 and ATIshikawa_1G37180 and ATIshikawa_1G38110 and ATIshikawa_1G51060 and ATIshikawa_2G45920 and ATIshikawa_3G25250 and ATIshikawa_4G13100 and ATIshikawa_4G20040 and ATIshikawa_4G36410 and ATIshikawa_5G62350 and AtCg00510 and AtCg00630 and AtCg01060

224. photosystem I (PSI_h_EXP_2), EC 1.97.1.12
   Oxidized ferredoxin + Photon + Reduced plastocyanin + 0.0101866 prot_G00054 + 0.0144818 prot_G00197 + 0.00779213 prot_G00226 + 0.00905254 prot_G00259 + 0.0110078 prot_G00452 + 0.00904034 prot_G00745 + 0.00885587 prot_G01035 + 0.01352 prot_G01166 + 0.0137037 prot_G01172 + 0.0110085 prot_G01453 + 0.0496691 prot_G01590 + 0.0374993 prot_G01682 + 0.00296727 prot_P56768 + 0.00359532 prot_P56769 + 0.00648722 prot_P62090 => Reduced ferredoxin + Oxidized plastocyanin  (chloroplast)
   Genes: ATIshikawa_CG10660 and ATIshikawa_CG11060 and ATIshikawa_1G17260 and ATIshikawa_1G37180 and ATIshikawa_1G38110 and ATIshikawa_1G51060 and ATIshikawa_2G45920 and ATIshikawa_3G25250 and ATIshikawa_4G13100 and ATIshikawa_4G20040 and ATIshikawa_4G36410 and ATIshikawa_5G62350 and AtCg00510 and AtCg00630 and AtCg01060

225. Mehler reaction, oxygen reduction from PSI (O2redPSI_h_EXP_20), EC 1.97.1.12
   O2, oxygen + Reduced ferredoxin + 0.0101866 prot_G00054 + 0.0144818 prot_G00197 + 0.00779213 prot_G00226 + 0.00905254 prot_G00259 + 0.0110078 prot_G00452 + 0.00904034 prot_G00745 + 0.00885587 prot_G01035 + 0.01352 prot_G01166 + 0.0137037 prot_G01172 + 0.0110085 prot_G01453 + 0.0965432 prot_G01565 + 0.0500043 prot_G01637 + 0.00296727 prot_P56768 + 0.00359532 prot_P56769 + 0.00648722 prot_P62090 => Oxidized ferredoxin + Superoxide  (chloroplast)
   Genes: ATIshikawa_CG10320 and ATIshikawa_CG10820 and ATIshikawa_1G17260 and ATIshikawa_1G37180 and ATIshikawa_1G38110 and ATIshikawa_1G51060 and ATIshikawa_2G45920 and ATIshikawa_3G25250 and ATIshikawa_4G13100 and ATIshikawa_4G20040 and ATIshikawa_4G36410 and ATIshikawa_5G62350 and AtCg00510 and AtCg00630 and AtCg01060

226. photosystem I (PSI_h_EXP_20), EC 1.97.1.12
   Oxidized ferredoxin + Photon + Reduced plastocyanin + 0.0101866 prot_G00054 + 0.0144818 prot_G00197 + 0.00779213 prot_G00226 + 0.00905254 prot_G00259 + 0.0110078 prot_G00452 + 0.00904034 prot_G00745 + 0.00885587 prot_G01035 + 0.01352 prot_G01166 + 0.0137037 prot_G01172 + 0.0110085 prot_G01453 + 0.0965432 prot_G01565 + 0.0500043 prot_G01637 + 0.00296727 prot_P56768 + 0.00359532 prot_P56769 + 0.00648722 prot_P62090 => Reduced ferredoxin + Oxidized plastocyanin  (chloroplast)
   Genes: ATIshikawa_CG10320 and ATIshikawa_CG10820 and ATIshikawa_1G17260 and ATIshikawa_1G37180 and ATIshikawa_1G38110 and ATIshikawa_1G51060 and ATIshikawa_2G45920 and ATIshikawa_3G25250 and ATIshikawa_4G13100 and ATIshikawa_4G20040 and ATIshikawa_4G36410 and ATIshikawa_5G62350 and AtCg00510 and AtCg00630 and AtCg01060

227. Mehler reaction, oxygen reduction from PSI (O2redPSI_h_EXP_200), EC 1.97.1.12
   O2, oxygen + Reduced ferredoxin + 0.0101866 prot_G00054 + 0.0133628 prot_G00063 + 0.0144818 prot_G00197 + 0.00779213 prot_G00226 + 0.00905254 prot_G00259 + 0.00908125 prot_G00364 + 0.0110078 prot_G00452 + 0.00885587 prot_G01035 + 0.0137037 prot_G01172 + 0.0110085 prot_G01453 + 0.0965432 prot_G01565 + 0.0500043 prot_G01712 + 0.00296727 prot_P56768 + 0.00359532 prot_P56769 + 0.00648722 prot_P62090 => Oxidized ferredoxin + Superoxide  (chloroplast)
   Genes: ATIshikawa_CG10320 and ATIshikawa_CG10540 and ATIshikawa_1G12090 and ATIshikawa_1G17260 and ATIshikawa_1G37180 and ATIshikawa_1G38110 and ATIshikawa_1G47890 and ATIshikawa_1G51060 and ATIshikawa_2G45920 and ATIshikawa_4G20040 and ATIshikawa_4G36410 and ATIshikawa_5G62350 and AtCg00510 and AtCg00630 and AtCg01060

228. photosystem I (PSI_h_EXP_200), EC 1.97.1.12
   Oxidized ferredoxin + Photon + Reduced plastocyanin + 0.0101866 prot_G00054 + 0.0133628 prot_G00063 + 0.0144818 prot_G00197 + 0.00779213 prot_G00226 + 0.00905254 prot_G00259 + 0.00908125 prot_G00364 + 0.0110078 prot_G00452 + 0.00885587 prot_G01035 + 0.0137037 prot_G01172 + 0.0110085 prot_G01453 + 0.0965432 prot_G01565 + 0.0500043 prot_G01712 + 0.00296727 prot_P56768 + 0.00359532 prot_P56769 + 0.00648722 prot_P62090 => Reduced ferredoxin + Oxidized plastocyanin  (chloroplast)
   Genes: ATIshikawa_CG10320 and ATIshikawa_CG10540 and ATIshikawa_1G12090 and ATIshikawa_1G17260 and ATIshikawa_1G37180 and ATIshikawa_1G38110 and ATIshikawa_1G47890 and ATIshikawa_1G51060 and ATIshikawa_2G45920 and ATIshikawa_4G20040 and ATIshikawa_4G36410 and ATIshikawa_5G62350 and AtCg00510 and AtCg00630 and AtCg01060

229. Mehler reaction, oxygen reduction from PSI (O2redPSI_h_EXP_201), EC 1.97.1.12
   O2, oxygen + Reduced ferredoxin + 0.0101866 prot_G00054 + 0.0133628 prot_G00063 + 0.0144818 prot_G00197 + 0.00779213 prot_G00226 + 0.00905254 prot_G00259 + 0.00908125 prot_G00364 + 0.0110078 prot_G00452 + 0.00885587 prot_G01035 + 0.0137037 prot_G01172 + 0.0110085 prot_G01453 + 0.0965432 prot_G01565 + 0.0496691 prot_G01710 + 0.00296727 prot_P56768 + 0.00359532 prot_P56769 + 0.00648722 prot_P62090 => Oxidized ferredoxin + Superoxide  (chloroplast)
   Genes: ATIshikawa_CG10320 and ATIshikawa_CG10530 and ATIshikawa_1G12090 and ATIshikawa_1G17260 and ATIshikawa_1G37180 and ATIshikawa_1G38110 and ATIshikawa_1G47890 and ATIshikawa_1G51060 and ATIshikawa_2G45920 and ATIshikawa_4G20040 and ATIshikawa_4G36410 and ATIshikawa_5G62350 and AtCg00510 and AtCg00630 and AtCg01060

230. photosystem I (PSI_h_EXP_201), EC 1.97.1.12
   Oxidized ferredoxin + Photon + Reduced plastocyanin + 0.0101866 prot_G00054 + 0.0133628 prot_G00063 + 0.0144818 prot_G00197 + 0.00779213 prot_G00226 + 0.00905254 prot_G00259 + 0.00908125 prot_G00364 + 0.0110078 prot_G00452 + 0.00885587 prot_G01035 + 0.0137037 prot_G01172 + 0.0110085 prot_G01453 + 0.0965432 prot_G01565 + 0.0496691 prot_G01710 + 0.00296727 prot_P56768 + 0.00359532 prot_P56769 + 0.00648722 prot_P62090 => Reduced ferredoxin + Oxidized plastocyanin  (chloroplast)
   Genes: ATIshikawa_CG10320 and ATIshikawa_CG10530 and ATIshikawa_1G12090 and ATIshikawa_1G17260 and ATIshikawa_1G37180 and ATIshikawa_1G38110 and ATIshikawa_1G47890 and ATIshikawa_1G51060 and ATIshikawa_2G45920 and ATIshikawa_4G20040 and ATIshikawa_4G36410 and ATIshikawa_5G62350 and AtCg00510 and AtCg00630 and AtCg01060

231. Mehler reaction, oxygen reduction from PSI (O2redPSI_h_EXP_202), EC 1.97.1.12
   O2, oxygen + Reduced ferredoxin + 0.0101866 prot_G00054 + 0.0133628 prot_G00063 + 0.0144818 prot_G00197 + 0.00779213 prot_G00226 + 0.00905254 prot_G00259 + 0.00908125 prot_G00364 + 0.0110078 prot_G00452 + 0.00885587 prot_G01035 + 0.0137037 prot_G01172 + 0.0110085 prot_G01453 + 0.0500043 prot_G01560 + 0.0965432 prot_G01565 + 0.00296727 prot_P56768 + 0.00359532 prot_P56769 + 0.00648722 prot_P62090 => Oxidized ferredoxin + Superoxide  (chloroplast)
   Genes: ATIshikawa_CG10320 and ATIshikawa_CG10470 and ATIshikawa_1G12090 and ATIshikawa_1G17260 and ATIshikawa_1G37180 and ATIshikawa_1G38110 and ATIshikawa_1G47890 and ATIshikawa_1G51060 and ATIshikawa_2G45920 and ATIshikawa_4G20040 and ATIshikawa_4G36410 and ATIshikawa_5G62350 and AtCg00510 and AtCg00630 and AtCg01060

232. photosystem I (PSI_h_EXP_202), EC 1.97.1.12
   Oxidized ferredoxin + Photon + Reduced plastocyanin + 0.0101866 prot_G00054 + 0.0133628 prot_G00063 + 0.0144818 prot_G00197 + 0.00779213 prot_G00226 + 0.00905254 prot_G00259 + 0.00908125 prot_G00364 + 0.0110078 prot_G00452 + 0.00885587 prot_G01035 + 0.0137037 prot_G01172 + 0.0110085 prot_G01453 + 0.0500043 prot_G01560 + 0.0965432 prot_G01565 + 0.00296727 prot_P56768 + 0.00359532 prot_P56769 + 0.00648722 prot_P62090 => Reduced ferredoxin + Oxidized plastocyanin  (chloroplast)
   Genes: ATIshikawa_CG10320 and ATIshikawa_CG10470 and ATIshikawa_1G12090 and ATIshikawa_1G17260 and ATIshikawa_1G37180 and ATIshikawa_1G38110 and ATIshikawa_1G47890 and ATIshikawa_1G51060 and ATIshikawa_2G45920 and ATIshikawa_4G20040 and ATIshikawa_4G36410 and ATIshikawa_5G62350 and AtCg00510 and AtCg00630 and AtCg01060

233. Mehler reaction, oxygen reduction from PSI (O2redPSI_h_EXP_203), EC 1.97.1.12
   O2, oxygen + Reduced ferredoxin + 0.0101866 prot_G00054 + 0.0133628 prot_G00063 + 0.0144818 prot_G00197 + 0.00779213 prot_G00226 + 0.00905254 prot_G00259 + 0.00908125 prot_G00364 + 0.0110078 prot_G00452 + 0.00885587 prot_G01035 + 0.0137037 prot_G01172 + 0.0110085 prot_G01453 + 0.0965432 prot_G01565 + 0.0425739 prot_G01584 + 0.00296727 prot_P56768 + 0.00359532 prot_P56769 + 0.00648722 prot_P62090 => Oxidized ferredoxin + Superoxide  (chloroplast)
   Genes: ATIshikawa_CG10320 and ATIshikawa_CG10460 and ATIshikawa_1G12090 and ATIshikawa_1G17260 and ATIshikawa_1G37180 and ATIshikawa_1G38110 and ATIshikawa_1G47890 and ATIshikawa_1G51060 and ATIshikawa_2G45920 and ATIshikawa_4G20040 and ATIshikawa_4G36410 and ATIshikawa_5G62350 and AtCg00510 and AtCg00630 and AtCg01060

234. photosystem I (PSI_h_EXP_203), EC 1.97.1.12
   Oxidized ferredoxin + Photon + Reduced plastocyanin + 0.0101866 prot_G00054 + 0.0133628 prot_G00063 + 0.0144818 prot_G00197 + 0.00779213 prot_G00226 + 0.00905254 prot_G00259 + 0.00908125 prot_G00364 + 0.0110078 prot_G00452 + 0.00885587 prot_G01035 + 0.0137037 prot_G01172 + 0.0110085 prot_G01453 + 0.0965432 prot_G01565 + 0.0425739 prot_G01584 + 0.00296727 prot_P56768 + 0.00359532 prot_P56769 + 0.00648722 prot_P62090 => Reduced ferredoxin + Oxidized plastocyanin  (chloroplast)
   Genes: ATIshikawa_CG10320 and ATIshikawa_CG10460 and ATIshikawa_1G12090 and ATIshikawa_1G17260 and ATIshikawa_1G37180 and ATIshikawa_1G38110 and ATIshikawa_1G47890 and ATIshikawa_1G51060 and ATIshikawa_2G45920 and ATIshikawa_4G20040 and ATIshikawa_4G36410 and ATIshikawa_5G62350 and AtCg00510 and AtCg00630 and AtCg01060

235. Mehler reaction, oxygen reduction from PSI (O2redPSI_h_EXP_204), EC 1.97.1.12
   O2, oxygen + Reduced ferredoxin + 0.0101866 prot_G00054 + 0.0133628 prot_G00063 + 0.0144818 prot_G00197 + 0.00779213 prot_G00226 + 0.00905254 prot_G00259 + 0.0110078 prot_G00452 + 0.00900086 prot_G00552 + 0.00904034 prot_G00745 + 0.0137037 prot_G01172 + 0.0110085 prot_G01453 + 0.0496691 prot_G01585 + 0.0374993 prot_G01682 + 0.00296727 prot_P56768 + 0.00359532 prot_P56769 + 0.00648722 prot_P62090 => Oxidized ferredoxin + Superoxide  (chloroplast)
   Genes: ATIshikawa_CG10810 and ATIshikawa_CG11060 and ATIshikawa_1G12090 and ATIshikawa_1G17260 and ATIshikawa_1G37180 and ATIshikawa_1G38110 and ATIshikawa_1G51060 and ATIshikawa_2G20310 and ATIshikawa_2G45920 and ATIshikawa_3G25250 and ATIshikawa_4G20040 and ATIshikawa_5G62350 and AtCg00510 and AtCg00630 and AtCg01060

236. photosystem I (PSI_h_EXP_204), EC 1.97.1.12
   Oxidized ferredoxin + Photon + Reduced plastocyanin + 0.0101866 prot_G00054 + 0.0133628 prot_G00063 + 0.0144818 prot_G00197 + 0.00779213 prot_G00226 + 0.00905254 prot_G00259 + 0.0110078 prot_G00452 + 0.00900086 prot_G00552 + 0.00904034 prot_G00745 + 0.0137037 prot_G01172 + 0.0110085 prot_G01453 + 0.0496691 prot_G01585 + 0.0374993 prot_G01682 + 0.00296727 prot_P56768 + 0.00359532 prot_P56769 + 0.00648722 prot_P62090 => Reduced ferredoxin + Oxidized plastocyanin  (chloroplast)
   Genes: ATIshikawa_CG10810 and ATIshikawa_CG11060 and ATIshikawa_1G12090 and ATIshikawa_1G17260 and ATIshikawa_1G37180 and ATIshikawa_1G38110 and ATIshikawa_1G51060 and ATIshikawa_2G20310 and ATIshikawa_2G45920 and ATIshikawa_3G25250 and ATIshikawa_4G20040 and ATIshikawa_5G62350 and AtCg00510 and AtCg00630 and AtCg01060

237. Mehler reaction, oxygen reduction from PSI (O2redPSI_h_EXP_205), EC 1.97.1.12
   O2, oxygen + Reduced ferredoxin + 0.0101866 prot_G00054 + 0.0133628 prot_G00063 + 0.0144818 prot_G00197 + 0.00779213 prot_G00226 + 0.00905254 prot_G00259 + 0.0110078 prot_G00452 + 0.00900086 prot_G00552 + 0.00904034 prot_G00745 + 0.0137037 prot_G01172 + 0.0110085 prot_G01453 + 0.0496691 prot_G01585 + 0.0498457 prot_G01674 + 0.00296727 prot_P56768 + 0.00359532 prot_P56769 + 0.00648722 prot_P62090 => Oxidized ferredoxin + Superoxide  (chloroplast)
   Genes: ATIshikawa_CG10810 and ATIshikawa_CG10950 and ATIshikawa_1G12090 and ATIshikawa_1G17260 and ATIshikawa_1G37180 and ATIshikawa_1G38110 and ATIshikawa_1G51060 and ATIshikawa_2G20310 and ATIshikawa_2G45920 and ATIshikawa_3G25250 and ATIshikawa_4G20040 and ATIshikawa_5G62350 and AtCg00510 and AtCg00630 and AtCg01060

238. photosystem I (PSI_h_EXP_205), EC 1.97.1.12
   Oxidized ferredoxin + Photon + Reduced plastocyanin + 0.0101866 prot_G00054 + 0.0133628 prot_G00063 + 0.0144818 prot_G00197 + 0.00779213 prot_G00226 + 0.00905254 prot_G00259 + 0.0110078 prot_G00452 + 0.00900086 prot_G00552 + 0.00904034 prot_G00745 + 0.0137037 prot_G01172 + 0.0110085 prot_G01453 + 0.0496691 prot_G01585 + 0.0498457 prot_G01674 + 0.00296727 prot_P56768 + 0.00359532 prot_P56769 + 0.00648722 prot_P62090 => Reduced ferredoxin + Oxidized plastocyanin  (chloroplast)
   Genes: ATIshikawa_CG10810 and ATIshikawa_CG10950 and ATIshikawa_1G12090 and ATIshikawa_1G17260 and ATIshikawa_1G37180 and ATIshikawa_1G38110 and ATIshikawa_1G51060 and ATIshikawa_2G20310 and ATIshikawa_2G45920 and ATIshikawa_3G25250 and ATIshikawa_4G20040 and ATIshikawa_5G62350 and AtCg00510 and AtCg00630 and AtCg01060

239. Mehler reaction, oxygen reduction from PSI (O2redPSI_h_EXP_206), EC 1.97.1.12
   O2, oxygen + Reduced ferredoxin + 0.0101866 prot_G00054 + 0.0133628 prot_G00063 + 0.0144818 prot_G00197 + 0.00779213 prot_G00226 + 0.00905254 prot_G00259 + 0.0110078 prot_G00452 + 0.00900086 prot_G00552 + 0.00904034 prot_G00745 + 0.0137037 prot_G01172 + 0.0110085 prot_G01453 + 0.0496691 prot_G01590 + 0.0374993 prot_G01682 + 0.00296727 prot_P56768 + 0.00359532 prot_P56769 + 0.00648722 prot_P62090 => Oxidized ferredoxin + Superoxide  (chloroplast)
   Genes: ATIshikawa_CG10660 and ATIshikawa_CG11060 and ATIshikawa_1G12090 and ATIshikawa_1G17260 and ATIshikawa_1G37180 and ATIshikawa_1G38110 and ATIshikawa_1G51060 and ATIshikawa_2G20310 and ATIshikawa_2G45920 and ATIshikawa_3G25250 and ATIshikawa_4G20040 and ATIshikawa_5G62350 and AtCg00510 and AtCg00630 and AtCg01060

240. photosystem I (PSI_h_EXP_206), EC 1.97.1.12
   Oxidized ferredoxin + Photon + Reduced plastocyanin + 0.0101866 prot_G00054 + 0.0133628 prot_G00063 + 0.0144818 prot_G00197 + 0.00779213 prot_G00226 + 0.00905254 prot_G00259 + 0.0110078 prot_G00452 + 0.00900086 prot_G00552 + 0.00904034 prot_G00745 + 0.0137037 prot_G01172 + 0.0110085 prot_G01453 + 0.0496691 prot_G01590 + 0.0374993 prot_G01682 + 0.00296727 prot_P56768 + 0.00359532 prot_P56769 + 0.00648722 prot_P62090 => Reduced ferredoxin + Oxidized plastocyanin  (chloroplast)
   Genes: ATIshikawa_CG10660 and ATIshikawa_CG11060 and ATIshikawa_1G12090 and ATIshikawa_1G17260 and ATIshikawa_1G37180 and ATIshikawa_1G38110 and ATIshikawa_1G51060 and ATIshikawa_2G20310 and ATIshikawa_2G45920 and ATIshikawa_3G25250 and ATIshikawa_4G20040 and ATIshikawa_5G62350 and AtCg00510 and AtCg00630 and AtCg01060

241. Mehler reaction, oxygen reduction from PSI (O2redPSI_h_EXP_207), EC 1.97.1.12
   O2, oxygen + Reduced ferredoxin + 0.0101866 prot_G00054 + 0.0133628 prot_G00063 + 0.0144818 prot_G00197 + 0.00779213 prot_G00226 + 0.00905254 prot_G00259 + 0.0110078 prot_G00452 + 0.00900086 prot_G00552 + 0.00904034 prot_G00745 + 0.0137037 prot_G01172 + 0.0110085 prot_G01453 + 0.0496691 prot_G01585 + 0.0500043 prot_G01637 + 0.00296727 prot_P56768 + 0.00359532 prot_P56769 + 0.00648722 prot_P62090 => Oxidized ferredoxin + Superoxide  (chloroplast)
   Genes: ATIshikawa_CG10810 and ATIshikawa_CG10820 and ATIshikawa_1G12090 and ATIshikawa_1G17260 and ATIshikawa_1G37180 and ATIshikawa_1G38110 and ATIshikawa_1G51060 and ATIshikawa_2G20310 and ATIshikawa_2G45920 and ATIshikawa_3G25250 and ATIshikawa_4G20040 and ATIshikawa_5G62350 and AtCg00510 and AtCg00630 and AtCg01060

242. photosystem I (PSI_h_EXP_207), EC 1.97.1.12
   Oxidized ferredoxin + Photon + Reduced plastocyanin + 0.0101866 prot_G00054 + 0.0133628 prot_G00063 + 0.0144818 prot_G00197 + 0.00779213 prot_G00226 + 0.00905254 prot_G00259 + 0.0110078 prot_G00452 + 0.00900086 prot_G00552 + 0.00904034 prot_G00745 + 0.0137037 prot_G01172 + 0.0110085 prot_G01453 + 0.0496691 prot_G01585 + 0.0500043 prot_G01637 + 0.00296727 prot_P56768 + 0.00359532 prot_P56769 + 0.00648722 prot_P62090 => Reduced ferredoxin + Oxidized plastocyanin  (chloroplast)
   Genes: ATIshikawa_CG10810 and ATIshikawa_CG10820 and ATIshikawa_1G12090 and ATIshikawa_1G17260 and ATIshikawa_1G37180 and ATIshikawa_1G38110 and ATIshikawa_1G51060 and ATIshikawa_2G20310 and ATIshikawa_2G45920 and ATIshikawa_3G25250 and ATIshikawa_4G20040 and ATIshikawa_5G62350 and AtCg00510 and AtCg00630 and AtCg01060

243. Mehler reaction, oxygen reduction from PSI (O2redPSI_h_EXP_208), EC 1.97.1.12
   O2, oxygen + Reduced ferredoxin + 0.0101866 prot_G00054 + 0.0133628 prot_G00063 + 0.0144818 prot_G00197 + 0.00779213 prot_G00226 + 0.00905254 prot_G00259 + 0.0110078 prot_G00452 + 0.00900086 prot_G00552 + 0.00904034 prot_G00745 + 0.0137037 prot_G01172 + 0.0110085 prot_G01453 + 0.0496691 prot_G01590 + 0.0498457 prot_G01674 + 0.00296727 prot_P56768 + 0.00359532 prot_P56769 + 0.00648722 prot_P62090 => Oxidized ferredoxin + Superoxide  (chloroplast)
   Genes: ATIshikawa_CG10660 and ATIshikawa_CG10950 and ATIshikawa_1G12090 and ATIshikawa_1G17260 and ATIshikawa_1G37180 and ATIshikawa_1G38110 and ATIshikawa_1G51060 and ATIshikawa_2G20310 and ATIshikawa_2G45920 and ATIshikawa_3G25250 and ATIshikawa_4G20040 and ATIshikawa_5G62350 and AtCg00510 and AtCg00630 and AtCg01060

244. photosystem I (PSI_h_EXP_208), EC 1.97.1.12
   Oxidized ferredoxin + Photon + Reduced plastocyanin + 0.0101866 prot_G00054 + 0.0133628 prot_G00063 + 0.0144818 prot_G00197 + 0.00779213 prot_G00226 + 0.00905254 prot_G00259 + 0.0110078 prot_G00452 + 0.00900086 prot_G00552 + 0.00904034 prot_G00745 + 0.0137037 prot_G01172 + 0.0110085 prot_G01453 + 0.0496691 prot_G01590 + 0.0498457 prot_G01674 + 0.00296727 prot_P56768 + 0.00359532 prot_P56769 + 0.00648722 prot_P62090 => Reduced ferredoxin + Oxidized plastocyanin  (chloroplast)
   Genes: ATIshikawa_CG10660 and ATIshikawa_CG10950 and ATIshikawa_1G12090 and ATIshikawa_1G17260 and ATIshikawa_1G37180 and ATIshikawa_1G38110 and ATIshikawa_1G51060 and ATIshikawa_2G20310 and ATIshikawa_2G45920 and ATIshikawa_3G25250 and ATIshikawa_4G20040 and ATIshikawa_5G62350 and AtCg00510 and AtCg00630 and AtCg01060

245. Mehler reaction, oxygen reduction from PSI (O2redPSI_h_EXP_209), EC 1.97.1.12
   O2, oxygen + Reduced ferredoxin + 0.0101866 prot_G00054 + 0.0133628 prot_G00063 + 0.0144818 prot_G00197 + 0.00779213 prot_G00226 + 0.00905254 prot_G00259 + 0.0110078 prot_G00452 + 0.00900086 prot_G00552 + 0.00904034 prot_G00745 + 0.0137037 prot_G01172 + 0.0110085 prot_G01453 + 0.0374993 prot_G01682 + 0.0496691 prot_G01710 + 0.00296727 prot_P56768 + 0.00359532 prot_P56769 + 0.00648722 prot_P62090 => Oxidized ferredoxin + Superoxide  (chloroplast)
   Genes: ATIshikawa_CG10530 and ATIshikawa_CG11060 and ATIshikawa_1G12090 and ATIshikawa_1G17260 and ATIshikawa_1G37180 and ATIshikawa_1G38110 and ATIshikawa_1G51060 and ATIshikawa_2G20310 and ATIshikawa_2G45920 and ATIshikawa_3G25250 and ATIshikawa_4G20040 and ATIshikawa_5G62350 and AtCg00510 and AtCg00630 and AtCg01060

246. photosystem I (PSI_h_EXP_209), EC 1.97.1.12
   Oxidized ferredoxin + Photon + Reduced plastocyanin + 0.0101866 prot_G00054 + 0.0133628 prot_G00063 + 0.0144818 prot_G00197 + 0.00779213 prot_G00226 + 0.00905254 prot_G00259 + 0.0110078 prot_G00452 + 0.00900086 prot_G00552 + 0.00904034 prot_G00745 + 0.0137037 prot_G01172 + 0.0110085 prot_G01453 + 0.0374993 prot_G01682 + 0.0496691 prot_G01710 + 0.00296727 prot_P56768 + 0.00359532 prot_P56769 + 0.00648722 prot_P62090 => Reduced ferredoxin + Oxidized plastocyanin  (chloroplast)
   Genes: ATIshikawa_CG10530 and ATIshikawa_CG11060 and ATIshikawa_1G12090 and ATIshikawa_1G17260 and ATIshikawa_1G37180 and ATIshikawa_1G38110 and ATIshikawa_1G51060 and ATIshikawa_2G20310 and ATIshikawa_2G45920 and ATIshikawa_3G25250 and ATIshikawa_4G20040 and ATIshikawa_5G62350 and AtCg00510 and AtCg00630 and AtCg01060

247. Mehler reaction, oxygen reduction from PSI (O2redPSI_h_EXP_21), EC 1.97.1.12
   O2, oxygen + Reduced ferredoxin + 0.0101866 prot_G00054 + 0.0144818 prot_G00197 + 0.00779213 prot_G00226 + 0.00905254 prot_G00259 + 0.0110078 prot_G00452 + 0.00904034 prot_G00745 + 0.00885587 prot_G01035 + 0.01352 prot_G01166 + 0.0137037 prot_G01172 + 0.0110085 prot_G01453 + 0.0500043 prot_G01560 + 0.0496691 prot_G01590 + 0.00296727 prot_P56768 + 0.00359532 prot_P56769 + 0.00648722 prot_P62090 => Oxidized ferredoxin + Superoxide  (chloroplast)
   Genes: ATIshikawa_CG10470 and ATIshikawa_CG10660 and ATIshikawa_1G17260 and ATIshikawa_1G37180 and ATIshikawa_1G38110 and ATIshikawa_1G51060 and ATIshikawa_2G45920 and ATIshikawa_3G25250 and ATIshikawa_4G13100 and ATIshikawa_4G20040 and ATIshikawa_4G36410 and ATIshikawa_5G62350 and AtCg00510 and AtCg00630 and AtCg01060

248. photosystem I (PSI_h_EXP_21), EC 1.97.1.12
   Oxidized ferredoxin + Photon + Reduced plastocyanin + 0.0101866 prot_G00054 + 0.0144818 prot_G00197 + 0.00779213 prot_G00226 + 0.00905254 prot_G00259 + 0.0110078 prot_G00452 + 0.00904034 prot_G00745 + 0.00885587 prot_G01035 + 0.01352 prot_G01166 + 0.0137037 prot_G01172 + 0.0110085 prot_G01453 + 0.0500043 prot_G01560 + 0.0496691 prot_G01590 + 0.00296727 prot_P56768 + 0.00359532 prot_P56769 + 0.00648722 prot_P62090 => Reduced ferredoxin + Oxidized plastocyanin  (chloroplast)
   Genes: ATIshikawa_CG10470 and ATIshikawa_CG10660 and ATIshikawa_1G17260 and ATIshikawa_1G37180 and ATIshikawa_1G38110 and ATIshikawa_1G51060 and ATIshikawa_2G45920 and ATIshikawa_3G25250 and ATIshikawa_4G13100 and ATIshikawa_4G20040 and ATIshikawa_4G36410 and ATIshikawa_5G62350 and AtCg00510 and AtCg00630 and AtCg01060

249. Mehler reaction, oxygen reduction from PSI (O2redPSI_h_EXP_210), EC 1.97.1.12
   O2, oxygen + Reduced ferredoxin + 0.0101866 prot_G00054 + 0.0133628 prot_G00063 + 0.0144818 prot_G00197 + 0.00779213 prot_G00226 + 0.00905254 prot_G00259 + 0.0110078 prot_G00452 + 0.00900086 prot_G00552 + 0.00904034 prot_G00745 + 0.0137037 prot_G01172 + 0.0110085 prot_G01453 + 0.0425739 prot_G01584 + 0.0374993 prot_G01682 + 0.00296727 prot_P56768 + 0.00359532 prot_P56769 + 0.00648722 prot_P62090 => Oxidized ferredoxin + Superoxide  (chloroplast)
   Genes: ATIshikawa_CG10460 and ATIshikawa_CG11060 and ATIshikawa_1G12090 and ATIshikawa_1G17260 and ATIshikawa_1G37180 and ATIshikawa_1G38110 and ATIshikawa_1G51060 and ATIshikawa_2G20310 and ATIshikawa_2G45920 and ATIshikawa_3G25250 and ATIshikawa_4G20040 and ATIshikawa_5G62350 and AtCg00510 and AtCg00630 and AtCg01060

250. photosystem I (PSI_h_EXP_210), EC 1.97.1.12
   Oxidized ferredoxin + Photon + Reduced plastocyanin + 0.0101866 prot_G00054 + 0.0133628 prot_G00063 + 0.0144818 prot_G00197 + 0.00779213 prot_G00226 + 0.00905254 prot_G00259 + 0.0110078 prot_G00452 + 0.00900086 prot_G00552 + 0.00904034 prot_G00745 + 0.0137037 prot_G01172 + 0.0110085 prot_G01453 + 0.0425739 prot_G01584 + 0.0374993 prot_G01682 + 0.00296727 prot_P56768 + 0.00359532 prot_P56769 + 0.00648722 prot_P62090 => Reduced ferredoxin + Oxidized plastocyanin  (chloroplast)
   Genes: ATIshikawa_CG10460 and ATIshikawa_CG11060 and ATIshikawa_1G12090 and ATIshikawa_1G17260 and ATIshikawa_1G37180 and ATIshikawa_1G38110 and ATIshikawa_1G51060 and ATIshikawa_2G20310 and ATIshikawa_2G45920 and ATIshikawa_3G25250 and ATIshikawa_4G20040 and ATIshikawa_5G62350 and AtCg00510 and AtCg00630 and AtCg01060

251. Mehler reaction, oxygen reduction from PSI (O2redPSI_h_EXP_211), EC 1.97.1.12
   O2, oxygen + Reduced ferredoxin + 0.0101866 prot_G00054 + 0.0133628 prot_G00063 + 0.0144818 prot_G00197 + 0.00779213 prot_G00226 + 0.00905254 prot_G00259 + 0.0110078 prot_G00452 + 0.00900086 prot_G00552 + 0.00904034 prot_G00745 + 0.0137037 prot_G01172 + 0.0110085 prot_G01453 + 0.0500043 prot_G01563 + 0.0496691 prot_G01585 + 0.00296727 prot_P56768 + 0.00359532 prot_P56769 + 0.00648722 prot_P62090 => Oxidized ferredoxin + Superoxide  (chloroplast)
   Genes: ATIshikawa_CG10670 and ATIshikawa_CG10810 and ATIshikawa_1G12090 and ATIshikawa_1G17260 and ATIshikawa_1G37180 and ATIshikawa_1G38110 and ATIshikawa_1G51060 and ATIshikawa_2G20310 and ATIshikawa_2G45920 and ATIshikawa_3G25250 and ATIshikawa_4G20040 and ATIshikawa_5G62350 and AtCg00510 and AtCg00630 and AtCg01060

252. photosystem I (PSI_h_EXP_211), EC 1.97.1.12
   Oxidized ferredoxin + Photon + Reduced plastocyanin + 0.0101866 prot_G00054 + 0.0133628 prot_G00063 + 0.0144818 prot_G00197 + 0.00779213 prot_G00226 + 0.00905254 prot_G00259 + 0.0110078 prot_G00452 + 0.00900086 prot_G00552 + 0.00904034 prot_G00745 + 0.0137037 prot_G01172 + 0.0110085 prot_G01453 + 0.0500043 prot_G01563 + 0.0496691 prot_G01585 + 0.00296727 prot_P56768 + 0.00359532 prot_P56769 + 0.00648722 prot_P62090 => Reduced ferredoxin + Oxidized plastocyanin  (chloroplast)
   Genes: ATIshikawa_CG10670 and ATIshikawa_CG10810 and ATIshikawa_1G12090 and ATIshikawa_1G17260 and ATIshikawa_1G37180 and ATIshikawa_1G38110 and ATIshikawa_1G51060 and ATIshikawa_2G20310 and ATIshikawa_2G45920 and ATIshikawa_3G25250 and ATIshikawa_4G20040 and ATIshikawa_5G62350 and AtCg00510 and AtCg00630 and AtCg01060

253. Mehler reaction, oxygen reduction from PSI (O2redPSI_h_EXP_212), EC 1.97.1.12
   O2, oxygen + Reduced ferredoxin + 0.0101866 prot_G00054 + 0.0133628 prot_G00063 + 0.0144818 prot_G00197 + 0.00779213 prot_G00226 + 0.00905254 prot_G00259 + 0.0110078 prot_G00452 + 0.00900086 prot_G00552 + 0.00904034 prot_G00745 + 0.0137037 prot_G01172 + 0.0110085 prot_G01453 + 0.0496691 prot_G01590 + 0.0500043 prot_G01637 + 0.00296727 prot_P56768 + 0.00359532 prot_P56769 + 0.00648722 prot_P62090 => Oxidized ferredoxin + Superoxide  (chloroplast)
   Genes: ATIshikawa_CG10660 and ATIshikawa_CG10820 and ATIshikawa_1G12090 and ATIshikawa_1G17260 and ATIshikawa_1G37180 and ATIshikawa_1G38110 and ATIshikawa_1G51060 and ATIshikawa_2G20310 and ATIshikawa_2G45920 and ATIshikawa_3G25250 and ATIshikawa_4G20040 and ATIshikawa_5G62350 and AtCg00510 and AtCg00630 and AtCg01060

254. photosystem I (PSI_h_EXP_212), EC 1.97.1.12
   Oxidized ferredoxin + Photon + Reduced plastocyanin + 0.0101866 prot_G00054 + 0.0133628 prot_G00063 + 0.0144818 prot_G00197 + 0.00779213 prot_G00226 + 0.00905254 prot_G00259 + 0.0110078 prot_G00452 + 0.00900086 prot_G00552 + 0.00904034 prot_G00745 + 0.0137037 prot_G01172 + 0.0110085 prot_G01453 + 0.0496691 prot_G01590 + 0.0500043 prot_G01637 + 0.00296727 prot_P56768 + 0.00359532 prot_P56769 + 0.00648722 prot_P62090 => Reduced ferredoxin + Oxidized plastocyanin  (chloroplast)
   Genes: ATIshikawa_CG10660 and ATIshikawa_CG10820 and ATIshikawa_1G12090 and ATIshikawa_1G17260 and ATIshikawa_1G37180 and ATIshikawa_1G38110 and ATIshikawa_1G51060 and ATIshikawa_2G20310 and ATIshikawa_2G45920 and ATIshikawa_3G25250 and ATIshikawa_4G20040 and ATIshikawa_5G62350 and AtCg00510 and AtCg00630 and AtCg01060

255. Mehler reaction, oxygen reduction from PSI (O2redPSI_h_EXP_213), EC 1.97.1.12
   O2, oxygen + Reduced ferredoxin + 0.0101866 prot_G00054 + 0.0133628 prot_G00063 + 0.0144818 prot_G00197 + 0.00779213 prot_G00226 + 0.00905254 prot_G00259 + 0.0110078 prot_G00452 + 0.00900086 prot_G00552 + 0.00904034 prot_G00745 + 0.0137037 prot_G01172 + 0.0110085 prot_G01453 + 0.0498457 prot_G01674 + 0.0496691 prot_G01710 + 0.00296727 prot_P56768 + 0.00359532 prot_P56769 + 0.00648722 prot_P62090 => Oxidized ferredoxin + Superoxide  (chloroplast)
   Genes: ATIshikawa_CG10530 and ATIshikawa_CG10950 and ATIshikawa_1G12090 and ATIshikawa_1G17260 and ATIshikawa_1G37180 and ATIshikawa_1G38110 and ATIshikawa_1G51060 and ATIshikawa_2G20310 and ATIshikawa_2G45920 and ATIshikawa_3G25250 and ATIshikawa_4G20040 and ATIshikawa_5G62350 and AtCg00510 and AtCg00630 and AtCg01060

256. photosystem I (PSI_h_EXP_213), EC 1.97.1.12
   Oxidized ferredoxin + Photon + Reduced plastocyanin + 0.0101866 prot_G00054 + 0.0133628 prot_G00063 + 0.0144818 prot_G00197 + 0.00779213 prot_G00226 + 0.00905254 prot_G00259 + 0.0110078 prot_G00452 + 0.00900086 prot_G00552 + 0.00904034 prot_G00745 + 0.0137037 prot_G01172 + 0.0110085 prot_G01453 + 0.0498457 prot_G01674 + 0.0496691 prot_G01710 + 0.00296727 prot_P56768 + 0.00359532 prot_P56769 + 0.00648722 prot_P62090 => Reduced ferredoxin + Oxidized plastocyanin  (chloroplast)
   Genes: ATIshikawa_CG10530 and ATIshikawa_CG10950 and ATIshikawa_1G12090 and ATIshikawa_1G17260 and ATIshikawa_1G37180 and ATIshikawa_1G38110 and ATIshikawa_1G51060 and ATIshikawa_2G20310 and ATIshikawa_2G45920 and ATIshikawa_3G25250 and ATIshikawa_4G20040 and ATIshikawa_5G62350 and AtCg00510 and AtCg00630 and AtCg01060

257. Mehler reaction, oxygen reduction from PSI (O2redPSI_h_EXP_214), EC 1.97.1.12
   O2, oxygen + Reduced ferredoxin + 0.0101866 prot_G00054 + 0.0133628 prot_G00063 + 0.0144818 prot_G00197 + 0.00779213 prot_G00226 + 0.00905254 prot_G00259 + 0.0110078 prot_G00452 + 0.00900086 prot_G00552 + 0.00904034 prot_G00745 + 0.0137037 prot_G01172 + 0.0110085 prot_G01453 + 0.0425739 prot_G01584 + 0.0498457 prot_G01674 + 0.00296727 prot_P56768 + 0.00359532 prot_P56769 + 0.00648722 prot_P62090 => Oxidized ferredoxin + Superoxide  (chloroplast)
   Genes: ATIshikawa_CG10460 and ATIshikawa_CG10950 and ATIshikawa_1G12090 and ATIshikawa_1G17260 and ATIshikawa_1G37180 and ATIshikawa_1G38110 and ATIshikawa_1G51060 and ATIshikawa_2G20310 and ATIshikawa_2G45920 and ATIshikawa_3G25250 and ATIshikawa_4G20040 and ATIshikawa_5G62350 and AtCg00510 and AtCg00630 and AtCg01060

258. photosystem I (PSI_h_EXP_214), EC 1.97.1.12
   Oxidized ferredoxin + Photon + Reduced plastocyanin + 0.0101866 prot_G00054 + 0.0133628 prot_G00063 + 0.0144818 prot_G00197 + 0.00779213 prot_G00226 + 0.00905254 prot_G00259 + 0.0110078 prot_G00452 + 0.00900086 prot_G00552 + 0.00904034 prot_G00745 + 0.0137037 prot_G01172 + 0.0110085 prot_G01453 + 0.0425739 prot_G01584 + 0.0498457 prot_G01674 + 0.00296727 prot_P56768 + 0.00359532 prot_P56769 + 0.00648722 prot_P62090 => Reduced ferredoxin + Oxidized plastocyanin  (chloroplast)
   Genes: ATIshikawa_CG10460 and ATIshikawa_CG10950 and ATIshikawa_1G12090 and ATIshikawa_1G17260 and ATIshikawa_1G37180 and ATIshikawa_1G38110 and ATIshikawa_1G51060 and ATIshikawa_2G20310 and ATIshikawa_2G45920 and ATIshikawa_3G25250 and ATIshikawa_4G20040 and ATIshikawa_5G62350 and AtCg00510 and AtCg00630 and AtCg01060

259. Mehler reaction, oxygen reduction from PSI (O2redPSI_h_EXP_215), EC 1.97.1.12
   O2, oxygen + Reduced ferredoxin + 0.0101866 prot_G00054 + 0.0133628 prot_G00063 + 0.0144818 prot_G00197 + 0.00779213 prot_G00226 + 0.00905254 prot_G00259 + 0.0110078 prot_G00452 + 0.00900086 prot_G00552 + 0.00904034 prot_G00745 + 0.0137037 prot_G01172 + 0.0110085 prot_G01453 + 0.0965432 prot_G01565 + 0.0374993 prot_G01682 + 0.00296727 prot_P56768 + 0.00359532 prot_P56769 + 0.00648722 prot_P62090 => Oxidized ferredoxin + Superoxide  (chloroplast)
   Genes: ATIshikawa_CG10320 and ATIshikawa_CG11060 and ATIshikawa_1G12090 and ATIshikawa_1G17260 and ATIshikawa_1G37180 and ATIshikawa_1G38110 and ATIshikawa_1G51060 and ATIshikawa_2G20310 and ATIshikawa_2G45920 and ATIshikawa_3G25250 and ATIshikawa_4G20040 and ATIshikawa_5G62350 and AtCg00510 and AtCg00630 and AtCg01060

260. photosystem I (PSI_h_EXP_215), EC 1.97.1.12
   Oxidized ferredoxin + Photon + Reduced plastocyanin + 0.0101866 prot_G00054 + 0.0133628 prot_G00063 + 0.0144818 prot_G00197 + 0.00779213 prot_G00226 + 0.00905254 prot_G00259 + 0.0110078 prot_G00452 + 0.00900086 prot_G00552 + 0.00904034 prot_G00745 + 0.0137037 prot_G01172 + 0.0110085 prot_G01453 + 0.0965432 prot_G01565 + 0.0374993 prot_G01682 + 0.00296727 prot_P56768 + 0.00359532 prot_P56769 + 0.00648722 prot_P62090 => Reduced ferredoxin + Oxidized plastocyanin  (chloroplast)
   Genes: ATIshikawa_CG10320 and ATIshikawa_CG11060 and ATIshikawa_1G12090 and ATIshikawa_1G17260 and ATIshikawa_1G37180 and ATIshikawa_1G38110 and ATIshikawa_1G51060 and ATIshikawa_2G20310 and ATIshikawa_2G45920 and ATIshikawa_3G25250 and ATIshikawa_4G20040 and ATIshikawa_5G62350 and AtCg00510 and AtCg00630 and AtCg01060

261. Mehler reaction, oxygen reduction from PSI (O2redPSI_h_EXP_216), EC 1.97.1.12
   O2, oxygen + Reduced ferredoxin + 0.0101866 prot_G00054 + 0.0133628 prot_G00063 + 0.0144818 prot_G00197 + 0.00779213 prot_G00226 + 0.00905254 prot_G00259 + 0.0110078 prot_G00452 + 0.00900086 prot_G00552 + 0.00904034 prot_G00745 + 0.0137037 prot_G01172 + 0.0110085 prot_G01453 + 0.0496691 prot_G01585 + 0.0500043 prot_G01712 + 0.00296727 prot_P56768 + 0.00359532 prot_P56769 + 0.00648722 prot_P62090 => Oxidized ferredoxin + Superoxide  (chloroplast)
   Genes: ATIshikawa_CG10540 and ATIshikawa_CG10810 and ATIshikawa_1G12090 and ATIshikawa_1G17260 and ATIshikawa_1G37180 and ATIshikawa_1G38110 and ATIshikawa_1G51060 and ATIshikawa_2G20310 and ATIshikawa_2G45920 and ATIshikawa_3G25250 and ATIshikawa_4G20040 and ATIshikawa_5G62350 and AtCg00510 and AtCg00630 and AtCg01060

262. photosystem I (PSI_h_EXP_216), EC 1.97.1.12
   Oxidized ferredoxin + Photon + Reduced plastocyanin + 0.0101866 prot_G00054 + 0.0133628 prot_G00063 + 0.0144818 prot_G00197 + 0.00779213 prot_G00226 + 0.00905254 prot_G00259 + 0.0110078 prot_G00452 + 0.00900086 prot_G00552 + 0.00904034 prot_G00745 + 0.0137037 prot_G01172 + 0.0110085 prot_G01453 + 0.0496691 prot_G01585 + 0.0500043 prot_G01712 + 0.00296727 prot_P56768 + 0.00359532 prot_P56769 + 0.00648722 prot_P62090 => Reduced ferredoxin + Oxidized plastocyanin  (chloroplast)
   Genes: ATIshikawa_CG10540 and ATIshikawa_CG10810 and ATIshikawa_1G12090 and ATIshikawa_1G17260 and ATIshikawa_1G37180 and ATIshikawa_1G38110 and ATIshikawa_1G51060 and ATIshikawa_2G20310 and ATIshikawa_2G45920 and ATIshikawa_3G25250 and ATIshikawa_4G20040 and ATIshikawa_5G62350 and AtCg00510 and AtCg00630 and AtCg01060

263. Mehler reaction, oxygen reduction from PSI (O2redPSI_h_EXP_217), EC 1.97.1.12
   O2, oxygen + Reduced ferredoxin + 0.0101866 prot_G00054 + 0.0133628 prot_G00063 + 0.0144818 prot_G00197 + 0.00779213 prot_G00226 + 0.00905254 prot_G00259 + 0.0110078 prot_G00452 + 0.00900086 prot_G00552 + 0.00904034 prot_G00745 + 0.0137037 prot_G01172 + 0.0110085 prot_G01453 + 0.0500043 prot_G01637 + 0.0496691 prot_G01710 + 0.00296727 prot_P56768 + 0.00359532 prot_P56769 + 0.00648722 prot_P62090 => Oxidized ferredoxin + Superoxide  (chloroplast)
   Genes: ATIshikawa_CG10530 and ATIshikawa_CG10820 and ATIshikawa_1G12090 and ATIshikawa_1G17260 and ATIshikawa_1G37180 and ATIshikawa_1G38110 and ATIshikawa_1G51060 and ATIshikawa_2G20310 and ATIshikawa_2G45920 and ATIshikawa_3G25250 and ATIshikawa_4G20040 and ATIshikawa_5G62350 and AtCg00510 and AtCg00630 and AtCg01060

264. photosystem I (PSI_h_EXP_217), EC 1.97.1.12
   Oxidized ferredoxin + Photon + Reduced plastocyanin + 0.0101866 prot_G00054 + 0.0133628 prot_G00063 + 0.0144818 prot_G00197 + 0.00779213 prot_G00226 + 0.00905254 prot_G00259 + 0.0110078 prot_G00452 + 0.00900086 prot_G00552 + 0.00904034 prot_G00745 + 0.0137037 prot_G01172 + 0.0110085 prot_G01453 + 0.0500043 prot_G01637 + 0.0496691 prot_G01710 + 0.00296727 prot_P56768 + 0.00359532 prot_P56769 + 0.00648722 prot_P62090 => Reduced ferredoxin + Oxidized plastocyanin  (chloroplast)
   Genes: ATIshikawa_CG10530 and ATIshikawa_CG10820 and ATIshikawa_1G12090 and ATIshikawa_1G17260 and ATIshikawa_1G37180 and ATIshikawa_1G38110 and ATIshikawa_1G51060 and ATIshikawa_2G20310 and ATIshikawa_2G45920 and ATIshikawa_3G25250 and ATIshikawa_4G20040 and ATIshikawa_5G62350 and AtCg00510 and AtCg00630 and AtCg01060